# Atrazine degradation - Rhodococcus sp. D-6
KEGG pathway rhox00791
Organism: Rhodococcus sp. D-6 (Prokaryotes > Bacteria > Actinomycetota > Rhodococcus)
Genes are placed on KEGG's reference pathway by orthology. The organism may not use every step.
Class: Metabolism > Xenobiotics biodegradation and metabolism

[Reactions]
* Urea => CO2. Urea + H2O <=> CO2 + 2 Ammonia (R00131, EC 3.5.1.5). Catalysed by urease subunit alpha: RBB84_07470, ureC (RBB84_19815); urease subunit beta: ureB (RBB84_07475); urease subunit gamma: RBB84_07480; urease subunit gamma/beta: RBB84_19810.
* Urea => Urea-1-carboxylate. ATP + Urea + HCO3- <=> ADP + Orthophosphate + Urea-1-carboxylate (R00774, EC 6.3.4.6). Catalysed by urea/guanidine carboxylase: RBB84_03275.
* Urea-1-carboxylate => CO2. Urea-1-carboxylate + H2O <=> 2 CO2 + 2 Ammonia (R00005, EC 3.5.1.54). Catalysed by allophanate hydrolase: atzF (RBB84_14540).
* Urea => HCO3-. Urea + 2 H2O <=> HCO3- + 2 Ammonia (R13420, EC 3.5.1.5). Catalysed by urease subunit alpha: RBB84_07470, ureC; urease subunit beta: ureB; urease subunit gamma: RBB84_07480; urease subunit gamma/beta: RBB84_19810.
* ATP + Guanidine + HCO3- <=> ADP + Orthophosphate + Carboxyguanidine (R13626, EC 6.3.4.26). Catalysed by urea/guanidine carboxylase: RBB84_03275.
